# Cardiolipin Biosynthesis CL(20:3(11Z,14Z,17Z)/22:5(4Z,7Z,10Z,13Z,16Z)/22:5(4Z,7Z,10Z,13Z,16Z)/14:0) (SMP0253864)

Organism: Homo sapiens
Category: Metabolite Pathway / Metabolic

## Summary
Cardiolipin (CL) is an important component of the inner mitochondrial membrane where it constitutes about 20% of the total lipid composition. It is essential for the optimal function of numerous enzymes that are involved in mitochondrial energy metabolism (Wikipedia). Cardiolipin biosynthesis occurs mainly in the mitochondria, but there also exists an alternative synthesis route for CDP-diacylglycerol that takes place in the endoplasmic reticulum. This second route may supplement this pathway. All membrane-localized enzymes are coloured dark green in the image. First, dihydroxyacetone phosphate (or glycerone phosphate) from glycolysis is used by the cytosolic enzyme glycerol-3-phosphate dehydrogenase [NAD(+)] to synthesize sn-glycerol 3-phosphate. Second, the mitochondrial outer membrane enzyme glycerol-3-phosphate acyltransferase esterifies an acyl-group to the sn-1 position of sn-glycerol 3-phosphate to form 1-acyl-sn-glycerol 3-phosphate (lysophosphatidic acid or LPA). Third, the enzyme 1-acyl-sn-glycerol-3-phosphate acyltransferase converts LPA into phosphatidic acid (PA or 1,2-diacyl-sn-glycerol 3-phosphate) by esterifying an acyl-group to the sn-2 position of the glycerol backbone. PA is then transferred to the inner mitochondrial membrane to continue cardiolipin synthesis. Fourth, magnesium-dependent phosphatidate cytidylyltransferase catalyzes the conversion of PA into CDP-diacylglycerol. Fifth, CDP-diacylglycerol--glycerol-3-phosphate 3-phosphatidyltransferase synthesizes phosphatidylglycerophosphate (PGP). Sixth, phosphatidylglycerophosphatase and protein-tyrosine phosphatase dephosphorylates PGP to form phosphatidylglycerol (PG). Last, cardiolipin synthase catalyzes the synthesis of cardiolipin by transferring a phosphatidyl group from a second CDP-diacylglycerol to PG. It requires a divalent metal cation cofactor.

## References
PMID 16678169, PMID 21173190, PMID 22409430, PMID 16460752, PMID 24549054, PMID 7772607, PMID 14702039, PMID 17974005